Cardiolipin Biosynthesis CL(20:4(5Z,8Z,11Z,14Z)/18:2(9Z,12Z)/22:5(4Z,7Z,10Z,13Z,16Z)/20:4(5Z,8Z,11Z,14Z)) (SMP0072104, PW073120)

Organism: Mus musculus
Category: Metabolic

Summary:
Cardiolipin (CL) is an important component of the inner mitochondrial membrane where it constitutes about 20% of the total lipid composition. It is essential for the optimal function of numerous enzymes that are involved in mitochondrial energy metabolism (Wikipedia). Cardiolipin biosynthesis occurs mainly in the mitochondria, but there also exists an alternative synthesis route for CDP-diacylglycerol that takes place in the endoplasmic reticulum. This second route may supplement this pathway. All membrane-localized enzymes are coloured dark green in the image. First, dihydroxyacetone phosphate (or glycerone phosphate) from glycolysis is used by the cytosolic enzyme glycerol-3-phosphate dehydrogenase [NAD(+)] to synthesize sn-glycerol 3-phosphate. Second, the mitochondrial outer membrane enzyme glycerol-3-phosphate acyltransferase esterifies an acyl-group to the sn-1 position of sn-glycerol 3-phosphate to form 1-acyl-sn-glycerol 3-phosphate (lysophosphatidic acid or LPA). Third, the enzyme 1-acyl-sn-glycerol-3-phosphate acyltransferase converts LPA into phosphatidic acid (PA or 1,2-diacyl-sn-glycerol 3-phosphate) by esterifying an acyl-group to the sn-2 position of the glycerol backbone. PA is then transferred to the inner mitochondrial membrane to continue cardiolipin synthesis. Fourth, magnesium-dependent phosphatidate cytidylyltransferase catalyzes the conversion of PA into CDP-diacylglycerol. Fifth, CDP-diacylglycerol--glycerol-3-phosphate 3-phosphatidyltransferase synthesizes phosphatidylglycerophosphate (PGP). Sixth, phosphatidylglycerophosphatase and protein-tyrosine phosphatase dephosphorylates PGP to form phosphatidylglycerol (PG). Last, cardiolipin synthase catalyzes the synthesis of cardiolipin by transferring a phosphatidyl group from a second CDP-diacylglycerol to PG. It requires a divalent metal cation cofactor.

Proteins:
Glycerol-3-phosphate acyltransferase 1, mitochondrial (Gpam, Q61586); Phosphatidylglycerophosphatase and protein-tyrosine phosphatase 1 (Ptpmt1, Q66GT5); CDP-diacylglycerol--glycerol-3-phosphate 3-phosphatidyltransferase, mitochondrial (Pgs1, Q8BHF7); Phosphatidate cytidylyltransferase 2 (Cds2, Q99L43); 1-acyl-sn-glycerol-3-phosphate acyltransferase epsilon (Agpat5, Q9D1E8); Cardiolipin synthase (CMP-forming) (Crls1, Q80ZM8); Glycerol-3-phosphate dehydrogenase [NAD(+)], cytoplasmic (Gpd1, P13707)

Metabolites:
Arachidonyl-CoA; CDP-DG(20:4(5Z,8Z,11Z,14Z)/18:2(9Z,12Z)); CDP-DG(22:5(4Z,7Z,10Z,13Z,16Z)/20:4(5Z,8Z,11Z,14Z)); CL(20:4(5Z,8Z,11Z,14Z)/18:2(9Z,12Z)/22:5(4Z,7Z,10Z,13Z,16Z)/20:4(5Z,8Z,11Z,14Z)); Coenzyme A; Cytidine monophosphate; Cytidine triphosphate; Dihydroxyacetone phosphate; Glycerol 3-phosphate; Hydrogen Ion; LPA(20:4(5Z,8Z,11Z,14Z)/0:0); Linoleoyl-CoA; NAD; NADH; PA(20:4(5Z,8Z,11Z,14Z)/18:2(9Z,12Z)); PG(20:4(5Z,8Z,11Z,14Z)/18:2(9Z,12Z)); PGP(20:4(5Z,8Z,11Z,14Z)/18:2(9Z,12Z)); Phosphate; Pyrophosphate; Water

Steps:
1. NADH + Dihydroxyacetone phosphate + Hydrogen Ion => NAD + Glycerol 3-phosphate; catalysed by Glycerol-3-phosphate dehydrogenase [NAD(+)], cytoplasmic (Gpd1)
2. Arachidonyl-CoA + Glycerol 3-phosphate => Coenzyme A + LPA(20:4(5Z,8Z,11Z,14Z)/0:0); catalysed by Glycerol-3-phosphate acyltransferase 1, mitochondrial (Gpam)
3. Linoleoyl-CoA + LPA(20:4(5Z,8Z,11Z,14Z)/0:0) => PA(20:4(5Z,8Z,11Z,14Z)/18:2(9Z,12Z)) + Coenzyme A; catalysed by 1-acyl-sn-glycerol-3-phosphate acyltransferase epsilon (Agpat5)
4. Transport: PA(20:4(5Z,8Z,11Z,14Z)/18:2(9Z,12Z)) [Mitochondrial Outer Membrane] => PA(20:4(5Z,8Z,11Z,14Z)/18:2(9Z,12Z)) [Mitochondrial Inner Membrane]
5. PA(20:4(5Z,8Z,11Z,14Z)/18:2(9Z,12Z)) + Cytidine triphosphate => CDP-DG(20:4(5Z,8Z,11Z,14Z)/18:2(9Z,12Z)) + Pyrophosphate; catalysed by Phosphatidate cytidylyltransferase 2 (Cds2); EC 2.7.7.41
6. CDP-DG(20:4(5Z,8Z,11Z,14Z)/18:2(9Z,12Z)) + Glycerol 3-phosphate => Cytidine monophosphate + PGP(20:4(5Z,8Z,11Z,14Z)/18:2(9Z,12Z)); catalysed by CDP-diacylglycerol--glycerol-3-phosphate 3-phosphatidyltransferase, mitochondrial (Pgs1); EC 2.7.8.5
7. Water + PGP(20:4(5Z,8Z,11Z,14Z)/18:2(9Z,12Z)) => PG(20:4(5Z,8Z,11Z,14Z)/18:2(9Z,12Z)) + Phosphate; catalysed by Phosphatidylglycerophosphatase and protein-tyrosine phosphatase 1 (Ptpmt1)
8. PG(20:4(5Z,8Z,11Z,14Z)/18:2(9Z,12Z)) + CDP-DG(22:5(4Z,7Z,10Z,13Z,16Z)/20:4(5Z,8Z,11Z,14Z)) => Cytidine monophosphate + CL(20:4(5Z,8Z,11Z,14Z)/18:2(9Z,12Z)/22:5(4Z,7Z,10Z,13Z,16Z)/20:4(5Z,8Z,11Z,14Z)); catalysed by Cardiolipin synthase (CMP-forming) (Crls1)

Linked pathways:
Glycolysis via Dihydroxyacetone phosphate